Glycolysis / Gluconeogenesis in Limosilactobacillus reuteri
Subsystem of Lactobacillus reuteri strain RC-14 (Tjmoutinho/Lactobacillus), a genome-scale metabolic model of Limosilactobacillus reuteri. It holds 19 reactions and 29 genes.
The model file names no subsystems; reactions are grouped by the subsystem or pathway that their identifiers have in BiGG, VMH, KEGG or MetaCyc, so a group may be only a fragment of its pathway.

- Oxaloacetate + ITP ⇌ CO2 + Phosphoenolpyruvate + IDP in the cytosol. ITP:oxaloacetate carboxy-lyase (adding ITP; phosphoenolpyruvate-forming) (EC 4.1.1.32), encoded by 1598_._370_._peg_._1666.
- ATP + Pyruvate ⇌ ADP + Phosphoenolpyruvate + H+ in the cytosol. ATP:pyruvate 2-O-phosphotransferase (EC 2.7.1.40), encoded by 1598_._370_._peg_._89.
- 2-Phospho-D-glycerate ⇌ H2O + Phosphoenolpyruvate in the cytosol. 2-phospho-D-glycerate hydro-lyase (phosphoenolpyruvate-forming) (EC 4.2.1.11), encoded by 1598_._370_._peg_._1370.
- NAD + Phosphate + Glyceraldehyde3-phosphate ⇌ NADH + H+ + 1,3-Bisphospho-D-glycerate in the cytosol. D-Glyceraldehyde-3-phosphate:NAD+ oxidoreductase(phosphorylating) (EC 1.2.1.12, 1.2.1.59), encoded by 1598_._370_._peg_._1373.
- ATP + 3-Phosphoglycerate ⇌ ADP + 1,3-Bisphospho-D-glycerate in the cytosol. ATP:3-phospho-D-glycerate 1-phosphotransferase (EC 2.7.2.3), encoded by 1598_._370_._peg_._1372.
- H+ + 1,3-Bisphospho-D-glycerate ⇌ DPG in the cytosol. 3-phospho-D-glycerate 1,2-phosphomutase (EC 5.4.2.1, 5.4.2.4), encoded by 1598_._370_._peg_._719.
- Oxaloacetate + GTP → CO2 + GDP + Phosphoenolpyruvate in the cytosol. GTP:oxaloacetate carboxy-lyase (adding GTP;phosphoenolpyruvate-forming) (EC 4.1.1.32), encoded by 1598_._370_._peg_._1666.
- NAD + L-Lactate ⇌ NADH + Pyruvate + H+ in the cytosol. (S)-Lactate:NAD+ oxidoreductase (EC 1.1.1.27), encoded by (1598_._370_._peg_._1024 or 1598_._370_._peg_._1351 or 1598_._370_._peg_._1793 or 1598_._370_._peg_._1881 or 1598_._370_._peg_._21 or 1598_._370_._peg_._374 or 1598_._370_._peg_._694) or (1598_._370_._peg_._1024 or 1598_._370_._peg_._1351 or 1598_._370_._peg_._1793 or 1598_._370_._peg_._1881 or 1598_._370_._peg_._21 or 1598_._370_._peg_._374 or 1598_._370_._peg_._694).
- Pyruvate + TPP + H+ → CO2 + 2-Hydroxyethyl-ThPP in the cytosol. pyruvate:thiamin diphosphate acetaldehydetransferase (decarboxylating) (EC 1.2.4.1, 2.2.1.6, 4.1.1.1), encoded by 1598_._370_._peg_._1549 or (1598_._370_._peg_._163 and 1598_._370_._peg_._164).
- Lipoamide + 2-Hydroxyethyl-ThPP ⇌ TPP + S-Acetyldihydrolipoamide in the cytosol. 2-(alpha-Hydroxyethyl)thiamine diphosphate:lipoamide (EC 1.2.4.1), encoded by 1598_._370_._peg_._163 and 1598_._370_._peg_._164.
- Acetyl-CoA + Dihydrolipoamide ⇌ CoA + S-Acetyldihydrolipoamide in the cytosol. acetyl-CoA:enzyme N6-(dihydrolipoyl)lysine S-acetyltransferase (EC 2.3.1.12), encoded by 1598_._370_._peg_._162.
- Glyceraldehyde3-phosphate ⇌ Glycerone-phosphate in the cytosol. D-glyceraldehyde-3-phosphate aldose-ketose-isomerase (EC 5.3.1.1), encoded by 1598_._370_._peg_._1100 or 1598_._370_._peg_._1371 or 1598_._370_._peg_._406.
- 2-Phospho-D-glycerate ⇌ 3-Phosphoglycerate in the cytosol. 2-Phospho-D-glycerate 2,3-phosphomutase (EC 5.4.2.1, 5.4.2.11, 5.4.2.12), encoded by 1598_._370_._peg_._258 or 1598_._370_._peg_._939.
- NAD + Ethanol ⇌ NADH + H+ + Acetaldehyde in the cytosol. Ethanol:NAD+ oxidoreductase (EC 1.1.1.1, 1.1.1.71), encoded by (1598_._370_._peg_._1887 or 1598_._370_._peg_._224 or 1598_._370_._peg_._535) or (1598_._370_._peg_._1887 or 1598_._370_._peg_._224 or 1598_._370_._peg_._535).
- Glucose-1-phosphate ⇌ D-glucose-6-phosphate in the cytosol. alpha-D-Glucose 1-phosphate 1,6-phosphomutase (EC 5.4.2.2, 5.4.2.5), encoded by 1598_._370_._peg_._1087.
- D-glucose-6-phosphate ⇌ beta-D-Glucose 6-phosphate in the cytosol. alpha-D-Glucose 6-phosphate ketol-isomerase (EC 5.1.3.15, 5.3.1.9), encoded by 1598_._370_._peg_._1990.
- beta-D-Glucose 6-phosphate ⇌ D-fructose-6-phosphate in the cytosol. beta-D-Glucose 6-phosphate ketol-isomerase (EC 5.3.1.9), encoded by 1598_._370_._peg_._1990.
- ATP + beta-D-Glucose ⇌ ADP + H+ + beta-D-Glucose 6-phosphate in the cytosol. ATP:beta-D-glucose 6-phosphotransferase (EC 2.7.1.1, 2.7.1.2), encoded by 1598_._370_._peg_._1702.
- D-Glucose ⇌ beta-D-Glucose in the cytosol. D-glucose 1-epimerase (EC 5.1.3.3), encoded by 1598_._370_._peg_._1892.